One subsystem of SRR22360828_bin.6 (ParkinsonLab/Chicken_microbiome), a genome-scale metabolic model of an organism or community that the file does not name: 58 reactions and 5 genes.

1. Succinyl-CoA:acetyl-CoA C-acyltransferase, EC 2.3.1.9, 2.3.1.16
   CoA + 3-Oxoadipyl-CoA -> Acetyl-CoA + Succinyl-CoA  (cytosol)
   Genes: k141_37935_1265_81

2. Acetyl-CoA:acetyl-CoA C-acetyltransferase, EC 2.3.1.16, 2.3.1.9
   2 Acetyl-CoA <-> CoA + Acetoacetyl-CoA  (cytosol)
   Genes: k141_37935_1262_78

3. acetyl-CoA:propanoyl-CoA 2-C-acetyltransferase, EC 2.3.1.9, 2.3.1.16
   Acetyl-CoA + Propionyl-CoA <-> CoA + 2-Methylacetoacetyl-CoA  (cytosol)
   Genes: k141_37935_1265_78

4. butanoyl-CoA:acetyl-CoA C-butanoyltransferase, EC 2.3.1.9, 2.3.1.16
   Acetyl-CoA + Butyryl-CoA <-> CoA + 3-Oxohexanoyl-CoA  (cytosol)
   Genes: k141_37935_1265_78

5. Octanoyl-CoA:acetyl-CoA C-acyltransferase, EC 2.3.1.9, 2.3.1.16
   Acetyl-CoA + Octanoyl-CoA <-> CoA + 3-Oxodecanoyl-CoA  (cytosol)
   Genes: k141_37935_1265_78

6. myristoyl-CoA:acetylCoA C-myristoyltransferase, EC 2.3.1.9, 2.3.1.16
   Acetyl-CoA + Myristoyl-CoA <-> CoA + 3-Oxopalmitoyl-CoA  (cytosol)
   Genes: k141_37935_1265_78

7. Decanoyl-CoA:acetyl-CoA C-acyltransferase, EC 2.3.1.9, 2.3.1.16
   Acetyl-CoA + Decanoyl-CoA <-> CoA + 3-Oxododecanoyl-CoA  (cytosol)
   Genes: k141_37935_1265_78

8. Hexanoyl-CoA:acetyl-CoA C-acyltransferase, EC 2.3.1.9, 2.3.1.16
   Acetyl-CoA + Hexanoyl-CoA <-> CoA + 3-Oxooctanoyl-CoA  (cytosol)
   Genes: k141_37935_1265_78

9. rxn03796, EC 2.3.1.9, 2.3.1.16
   CoA + Benzoyl acetyl-CoA <-> H+ + Acetyl-CoA + Benzoyl-CoA  (cytosol)
   Genes: k141_37935_1265_78

10. Acyl-CoA:acetyl-CoA C-acyltransferase, EC 2.3.1.9, 2.3.1.16
   Acetyl-CoA + Acyl-CoA <-> CoA + 3-Oxoacyl-CoA  (cytosol)
   Genes: k141_37935_1265_78

11. Lauroyl-CoA:acetyl-CoA C-acyltransferase, EC 2.3.1.9, 2.3.1.16
   Acetyl-CoA + Lauroyl-CoA <-> CoA + 3-Oxotetradecanoyl-CoA  (cytosol)
   Genes: k141_37935_1265_78

12. rxn07681, EC 2.3.1.9, 2.3.1.16
   Acetyl-CoA + OPC6-CoA <-> CoA + 3-Oxo-OPC8-CoA  (cytosol)
   Genes: k141_37935_1265_78

13. rxn07685, EC 2.3.1.9, 2.3.1.16
   Acetyl-CoA + OPC4-CoA <-> CoA + 3-Oxo-OPC6-CoA  (cytosol)
   Genes: k141_37935_1265_78

14. rxn07689, EC 2.3.1.9, 2.3.1.16
   Acetyl-CoA + (+)-7-Isojasmonic acid CoA <-> CoA + 3-Oxo-OPC4-CoA  (cytosol)
   Genes: k141_37935_1265_78

15. rxn07727, EC 2.3.1.9, 2.3.1.16
   Acetyl-CoA + (4Z,7Z,10Z,13Z,16Z,19Z)-Docosahexaenoyl-CoA <-> CoA + (6Z,9Z,12Z,15Z,18Z,21Z)-3-Oxotetracosahexa-6,9,12,15,18,21-enoyl-CoA  (cytosol)
   Genes: k141_37935_1265_78

16. rxn07743, EC 2.3.1.9, 2.3.1.16
   Acetyl-CoA + (4Z,7Z,10Z,13Z,16Z)-Docosapentaenoyl-CoA <-> CoA + (6Z,9Z,12Z,15Z,18Z)-3-Oxotetracosapenta-6,9,12,15,18-enoyl-CoA  (cytosol)
   Genes: k141_37935_1265_78

17. 7-methyl-3-oxo-6-octenoyl-CoA:acetyl-CoA C-acyltransferase, EC 2.3.1.9, 2.3.1.16
   CoA + 7-Methyl-3-oxo-6-octenoyl-CoA <-> Acetyl-CoA + 5-Methylhex-4-enoyl-CoA  (cytosol)
   Genes: k141_37935_1265_78

18. 3-methylcrotonyl-CoA:acetyl-CoA C-acyltransferase, EC 2.3.1.9, 2.3.1.16
   CoA + 5-Methyl-3-oxo-4-hexenoyl-CoA <-> H+ + Acetyl-CoA + Dimethylacryloyl-CoA  (cytosol)
   Genes: k141_37935_1265_78

19. Butanoyl-CoA:oxygen 2-oxidoreductase, EC 1.3.8.1
   Crotonyl-CoA + FADH2 -> H+ + FAD + Butyryl-CoA  (cytosol)
   Genes: k141_4682_1684_755

20. Butanoate:CoA ligase (AMP-forming), EC 6.2.1.3
   ATP + CoA + Butyrate -> PPi + H+ + AMP + Butyryl-CoA  (cytosol)

21. Palmitate:CoA ligase (AMP-forming), EC 6.2.1.3
   ATP + CoA + Palmitate -> PPi + H+ + AMP + Palmitoyl-CoA  (cytosol)

22. 2-Methylpropanoyl-CoA:oxygen 2,3-oxidoreductase, EC 1.3.8.1
   O2 + 2 Isobutyryl-CoA -> 2 H2O + 2 Methacrylyl-CoA  (cytosol)
   Genes: k141_4682_1684_755

23. (S)-2-methylbutanoyl-CoA:oxygen 2,3-oxidoreductase, EC 1.3.8.1
   O2 + 2 2-Methylbutyryl-CoA -> 2 H2O + 2 Tiglyl-CoA  (cytosol)
   Genes: k141_4682_1684_755

24. acetyl-CoA C-acyltransferase, putative / 3-ketoacyl-CoA thiolase, putative, EC 2.3.1.9, 2.3.1.16
   CoA + 3alpha,7alpha-Dihydroxy-5beta-24-oxocholestanoyl-CoA -> Propionyl-CoA + Chenodeoxyglycocholoyl-CoA  (cytosol)
   Genes: k141_37935_1265_78

25. (S)-3-hydroxyacyl-CoA:NAD+ oxidoreductase, EC 1.1.1.157
   H+ + NADH + 3-Oxoadipyl-CoA -> NAD + (3S)-3-Hydroxyadipyl-CoA  (cytosol)
   Genes: k141_72693_671_3

26. FACOAL140(ISO), EC 6.2.1.3
   ATP + CoA + fa1 -> PPi + AMP + fa1coa  (cytosol)

27. FACOAL150(anteiso), EC 6.2.1.3
   ATP + CoA + fa4 -> PPi + AMP + fa4coa  (cytosol)

28. FACOAL150(ISO), EC 6.2.1.3
   ATP + CoA + fa3 -> PPi + AMP + fa3coa  (cytosol)

29. FACOAL160(ISO), EC 6.2.1.3
   ATP + CoA + fa6 -> PPi + AMP + fa6coa  (cytosol)

30. FACOAL170(anteiso), EC 6.2.1.3
   ATP + CoA + fa12 -> PPi + AMP + fa12coa  (cytosol)

31. FACOAL170(ISO), EC 6.2.1.3
   ATP + CoA + fa11 -> PPi + AMP + fa11coa  (cytosol)

32. acyl-coenzyme A ligase, EC 6.2.1.3
   ATP + CoA + Myristic acid -> PPi + H+ + AMP + Myristoyl-CoA  (cytosol)

33. fatty-acid-CoA ligase (decanoate transport via vectoral Co-A coupling), EC 6.2.1.3
   ATP [cytosol] + CoA [cytosol] + H+ [extracellular space] + Decanoate [extracellular space] -> PPi [cytosol] + 2 H+ [cytosol] + AMP [cytosol] + Decanoyl-CoA [cytosol]

34. fatty-acid-CoA ligase (dodecanoate transport via vectoral Co-A coupling), EC 6.2.1.3
   ATP [cytosol] + CoA [cytosol] + H+ [extracellular space] + ddca [extracellular space] -> PPi [cytosol] + 2 H+ [cytosol] + AMP [cytosol] + Lauroyl-CoA [cytosol]

35. fatty-acid-CoA ligase (tetradecanoate transport via vectoral Co-A coupling), EC 6.2.1.3
   ATP [cytosol] + CoA [cytosol] + H+ [extracellular space] + Myristic acid [extracellular space] -> PPi [cytosol] + 2 H+ [cytosol] + AMP [cytosol] + Myristoyl-CoA [cytosol]

36. fatty-acid-CoA ligase (tetradecenoate transport via vectoral Co-A coupling), EC 6.2.1.3
   ATP [cytosol] + CoA [cytosol] + H+ [extracellular space] + tetradecenoate [extracellular space] -> PPi [cytosol] + H+ [cytosol] + AMP [cytosol] + Tetradecenoyl-CoA [cytosol]

37. fatty-acid-CoA ligase (hexadecanoate transport via vectoral Co-A coupling), EC 6.2.1.3
   ATP [cytosol] + CoA [cytosol] + H+ [extracellular space] + Palmitate [extracellular space] -> PPi [cytosol] + 2 H+ [cytosol] + AMP [cytosol] + Palmitoyl-CoA [cytosol]

38. fatty-acid-CoA ligase (hexadecenoate transport via vectoral Co-A coupling), EC 6.2.1.3
   ATP [cytosol] + CoA [cytosol] + H+ [extracellular space] + hexadecenoate [extracellular space] -> PPi [cytosol] + H+ [cytosol] + AMP [cytosol] + Hexadecenoyl-CoA [cytosol]

39. fatty-acid-CoA ligase (octadecanoate transport via vectoral Co-A coupling), EC 6.2.1.3
   ATP [cytosol] + CoA [cytosol] + H+ [extracellular space] + ocdca [extracellular space] -> PPi [cytosol] + 2 H+ [cytosol] + AMP [cytosol] + strcoa [cytosol]

40. fatty-acid-CoA ligase (octadecenoate transport via vectoral Co-A coupling), EC 6.2.1.3
   ATP [cytosol] + CoA [cytosol] + H+ [extracellular space] + octadecenoate [extracellular space] -> PPi [cytosol] + H+ [cytosol] + AMP [cytosol] + Octadecenoyl-CoA [cytosol]

41. fatty-acid-CoA ligase (hexanoate transport via vectoral Co-A coupling), EC 6.2.1.3
   ATP [cytosol] + CoA [cytosol] + H+ [extracellular space] + Hexanoate [extracellular space] -> PPi [cytosol] + 2 H+ [cytosol] + AMP [cytosol] + Hexanoyl-CoA [cytosol]

42. Hexanoyl-CoA:(acceptor) 2,3-oxidoreductase, EC 1.3.8.1
   H+ + FAD + Hexanoyl-CoA <-> FADH2 + (2E)-Hexenoyl-CoA  (cytosol)
   Genes: k141_4682_1684_755

43. fatty-acid-CoA ligase (octanoate transport via vectoral Co-A coupling), EC 6.2.1.3
   ATP [cytosol] + CoA [cytosol] + H+ [extracellular space] + octanoate [extracellular space] -> PPi [cytosol] + 2 H+ [cytosol] + AMP [cytosol] + Octanoyl-CoA [cytosol]

44. 3-ketoacyl-CoA thiolase, EC 2.3.1.9, 2.3.1.16
   CoA + 3-Oxostearoyl-CoA -> H+ + Acetyl-CoA + Palmitoyl-CoA  (cytosol)
   Genes: k141_37935_1265_78

45. octanoyl-CoA ligase, EC 6.2.1.3
   ATP + CoA + octanoate -> PPi + H+ + AMP + Octanoyl-CoA  (cytosol)

46. fatty-acid--CoA ligase (octadecynoate), EC 6.2.1.3
   ATP + CoA + octadecynoate -> PPi + AMP + Octadecynoyl-CoA  (cytosol)

47. acyl-coenzyme A ligase, EC 6.2.1.3
   ATP + CoA + ocdca -> PPi + H+ + AMP + strcoa  (cytosol)

48. acyl-coenzyme A ligase, EC 6.2.1.3
   ATP + CoA + ddca -> PPi + H+ + AMP + Lauroyl-CoA  (cytosol)

49. fatty-acid--CoA ligase (decanoate), peroxisomal, EC 6.2.1.3
   ATP + CoA + Decanoate -> PPi + H+ + AMP + Decanoyl-CoA  (cytosol)

50. fatty-acid--CoA ligase (Iso-C16:1), EC 6.2.1.3
   ATP + CoA + Fatty acid (Iso-C16:1) <-> PPi + H+ + AMP + Iso-C16:1 CoA  (cytosol)

51. fatty-acid--CoA ligase (anteiso-C17:1), EC 6.2.1.3
   ATP + CoA + Fatty acid (Anteiso-C17:1) <-> PPi + H+ + AMP + Anteiso-C17:1 CoA  (cytosol)

52. fatty-acid--CoA ligase (Iso-C17:1), EC 6.2.1.3
   ATP + CoA + Fatty acid (Iso-C17:1) <-> PPi + H+ + AMP + Iso-C17:1 CoA  (cytosol)

53. fatty-acid--CoA ligase (Iso-C14:0), EC 6.2.1.3
   ATP + CoA + fa1 -> PPi + AMP + Iso-C14:0 CoA  (cytosol)

54. fatty-acid--CoA ligase (anteiso-C15:0), EC 6.2.1.3
   ATP + CoA + fa4 -> PPi + AMP + Anteiso-C15:0 CoA  (cytosol)

55. fatty-acid--CoA ligase (Iso-C15:0), EC 6.2.1.3
   ATP + CoA + fa3 -> PPi + AMP + Iso-C15:0 CoA  (cytosol)

56. fatty-acid--CoA ligase (Iso-C16:0), EC 6.2.1.3
   ATP + CoA + fa6 -> PPi + AMP + Iso-C16:0 CoA  (cytosol)

57. fatty-acid--CoA ligase (Iso-C17:0), EC 6.2.1.3
   ATP + CoA + fa11 -> PPi + AMP + Iso-C17:0 CoA  (cytosol)

58. acyl coa transferase (c18:1(c9)), EC 6.2.1.3
   ATP + CoA + Oleate -> PPi + H+ + AMP + cis-octadec-9-enoyl-coa  (cytosol)

Genes: k141_37935_1262_78, k141_37935_1265_81, k141_37935_1265_78, k141_4682_1684_755, k141_72693_671_3

Subsystem: oleate beta-oxidation